One subsystem of AGORA2 Cutibacterium acnes HL005PA1, a genome-scale metabolic model of Cutibacterium acnes HL005PA1, version 2.01: 10 reactions and 13 genes.

1. 2-Aminomuconate Reductase, EC 1.5.1.-
   2-aminomuconate(2-) + H2O + H+ + NADPH => 2-oxoadipate(2-) + NADP+ + Ammonium  (cytosol)
   Genes: WP_002520333.1
   KEGG R01938; MetaNetX MNXR95807

2. 5-(2-Formylethyl)-4,6-dihydroxypicolinate: NADP+ Oxidoreductase
   5-(beta-Formylethyl)-4,6-dihydroxypicolinate + H2O + NADP+ <=> 5-(beta-Carboxyethyl)-4,6-dihydroxypicolinate + 2 H+ + NADPH  (cytosol)
   Genes: WP_011183651.1 or HMPREF9594_RS09890

3. 5-(2-Formylethyl)-4,6-dihydroxypicolinate: NAD+ Oxidoreductase
   5-(beta-Formylethyl)-4,6-dihydroxypicolinate + H2O + NAD+ <=> 5-(beta-Carboxyethyl)-4,6-dihydroxypicolinate + 2 H+ + NADH  (cytosol)
   Genes: WP_011183651.1 or HMPREF9594_RS09890

4. Catalase, EC 1.11.1.6
   2 3-hydroxyanthranilate + 4 O2 => Cinnavalininate + 2 Hydrogen peroxide + 4 H+ + 2 superoxide  (cytosol)
   Genes: HMPREF9594_RS08695 or WP_002519857.1
   KEGG R02670

5. phosphoribosylanthranilate isomerase, EC 5.3.1.24
   N-(5-Phospho-D-ribosyl)anthranilate <=> 1-(2-Carboxyphenylamino)-1-deoxy-D-ribulose 5-phosphate  (cytosol)
   Genes: 765096.3.1856_7.peg
   MetaNetX MNXR4422

6. indole-3-glycerol-phosphate synthase, EC 4.1.1.48
   1-(2-Carboxyphenylamino)-1-deoxy-D-ribulose 5-phosphate + H+ => C-(3-Indolyl)-glycerol 3-phosphate + CO2 + H2O  (cytosol)
   Genes: 765096.3.1883_9.peg
   MetaNetX MNXR3091

7. tryptophan synthase (indoleglycerol phosphate), EC 4.2.1.20
   C-(3-Indolyl)-glycerol 3-phosphate + L-serine => Glyceraldehyde 3-phosphate + H2O + L-tryptophan  (cytosol)
   Genes: 765096.3.1881_10.peg or 765096.3.1882_11.peg
   MetaNetX MNXR7565

8. (1S,2R)-1-C-(indol-3-yl)glycerol 3-phosphate, EC 4.2.1.20
   C-(3-Indolyl)-glycerol 3-phosphate <=> Glyceraldehyde 3-phosphate + Indole  (cytosol)
   Genes: (HMPREF9594_RS02735 and HMPREF9594_RS02740) or HMPREF9594_RS09815
   MetaNetX MNXR9546

9. tryptophan synthase (indole), EC 4.2.1.122, 4.2.1.20
   Indole + L-serine => H2O + L-tryptophan  (cytosol)
   Genes: (HMPREF9594_RS02735 and HMPREF9594_RS02740) or HMPREF9594_RS09815

10. Tryptophanase (L-tryptophan) irreversible
   H2O + L-tryptophan => Indole + Ammonium + Pyruvate  (cytosol)
   Genes: HMPREF9594_RS02425

Genes: WP_002520333.1, WP_011183651.1, HMPREF9594_RS09890, HMPREF9594_RS08695, WP_002519857.1, 765096.3.1883_9.peg, 765096.3.1856_7.peg, HMPREF9594_RS02425, 765096.3.1881_10.peg, 765096.3.1882_11.peg, HMPREF9594_RS02735, HMPREF9594_RS02740, HMPREF9594_RS09815

Subsystem: Tryptophan metabolism